Transport in an organism or community that the file does not name (part 23 of 103)
Subsystem of modelKMX_Insulin (edkerk/pcSecYeastSpecies), a genome-scale metabolic model of an organism or community that the file does not name. It holds 21468 reactions and 269 genes.
The model file names no subsystems; reactions are grouped by the subsystem or pathway that their identifiers have in BiGG, VMH, KEGG or MetaCyc, so a group may be only a fragment of its pathway.

reaction | equation | compartment | EC | gene rule | PMID
KLMA_40491_OG_M1_M8_s_COPII_normal_ERGL1A_sec_Sec12p_Sar1p_Sec23p_Sec24p_Erv29p_Bet1p_Bos1p_complex Pre budding complex forming for soluble proteins | H2O[endoplasmic reticulum] + GTP [endoplasmic reticulum] + KLMA_40491_OG_M1_M8 [endoplasmic reticulum] → H+[endoplasmic reticulum] + GDP [endoplasmic reticulum] + phosphate [endoplasmic reticulum] + KLMA_40491_OG_M1_M8_COP_coated [endoplasmic reticulum] | several | - | - | -
KLMA_40491_OG_M1_M8_COPII_common_ERGLA_Sec12p_Sar1p_Sec23p_Sec24p_Erv29p COPII formation | KLMA_40491_OG_M1_M8_COP_coated [endoplasmic reticulum] → KLMA 40491 OG M1 M8 COP coated [cytoplasm] | several | - | - | -
KLMA_40491_OG_M1_M8_COPII_common_ERGLA_Ypt1p_Uso1p_bug1p_Bet3p_Bet5p_Trs20p_Trs23p_Trs31p_Trs33p COPII fusion | H2O [cytoplasm] + GTP [cytoplasm] + KLMA 40491 OG M1 M8 COP coated [cytoplasm] → H+ [cytoplasm] + phosphate [cytoplasm] + GDP [cytoplasm] + KLMA 40491 OG M1 M8[Golgi] [Golgi] | several | - | - | -
KLMA 40491 OG M1 M9 ERAD misfold sec Kar2p complex | 9 H2O[endoplasmic reticulum] + 9 ATP [endoplasmic reticulum] + KLMA_40491_OG_M1_M9 [endoplasmic reticulum] → 9 H+[endoplasmic reticulum] + 9 phosphate [endoplasmic reticulum] + 9 ADP [endoplasmic reticulum] + KLMA_40491_OG_M1_M9_misf [endoplasmic reticulum] | several | - | - | -
KLMA_10032_GPI_the luminal part of the protein is attached to a GPI anchor via a phosphoethanolaminethe luminal part of the protein is attached to a GPI anchor via a phosphoethanolamine_GPIR_complex | 6-O-2-O-((2-aminoethyl)phosphoryl)-alpha-D-mannosyl-(1-2)-{alpha-D-mannosyl-2-O-((2-aminoethyl)phosphoryl)-(1-2)-alpha-D-mannosyl-(1-6)-2-O-((2-aminoethyl)phosphoryl)-alpha-D-mannosyl-(1-4)-alpha-D-glucosaminyl}-O-acyl-1-phosphatidyl-1D-myo-inositol [endoplasmic reticulum] + KLMA_10032 [endoplasmic reticulum] → H2O[endoplasmic reticulum] + KLMA_10032_GPI_G1 [endoplasmic reticulum] | several | - | - | -
KLMA_10032_GPI_removes the acyl chain from the inositol_Bst1p | KLMA_10032_GPI_G1 [endoplasmic reticulum] → palmitate [endoplasmic reticulum membrane] + KLMA_10032_GPI_G2 [endoplasmic reticulum] | several | - | - | -
KLMA_40491_OG_M1_M9_ER demanosylation_s_ERAD3A_sec_Mns1p_complex | 2 H2O[endoplasmic reticulum] + KLMA_40491_OG_M1_M9_misf_G1 [endoplasmic reticulum] → 2 D-mannose [endoplasmic reticulum] + KLMA_40491_OG_M1_M9_misf_G2 [endoplasmic reticulum] | several | - | - | -
KLMA_40491_OG_M1_M9_ERNG_FL_NG_Htm1p_Pdi1P complex ER demanosylation | 2 H2O[endoplasmic reticulum] + KLMA_40491_OG_M1_M9_misf_G2 [endoplasmic reticulum] → 2 D-mannose [endoplasmic reticulum] + KLMA_40491_OG_M1_M9_misf_G3 [endoplasmic reticulum] | several | - | - | -
KLMA 40491 OG M1 M9 cycle accumulation sec acc kar2p complex | 90 H2O[endoplasmic reticulum] + 90 ATP [endoplasmic reticulum] + KLMA_40491_OG_M1_M9_misf2 [endoplasmic reticulum] → 90 H+[endoplasmic reticulum] + 90 phosphate [endoplasmic reticulum] + 90 ADP [endoplasmic reticulum] + KLMA_40491_OG_M1_M9_misfolding_acc [endoplasmic reticulum] | several | - | - | -
KLMA_40509_DSB_PDI_BIP_NEFS_complex Formation of folding complex with Kar2ATP and disulfide bond formation | 13.7 H2O[endoplasmic reticulum] + 13.7 ATP [endoplasmic reticulum] + KLMA_40509 [endoplasmic reticulum] → 13.7 H+[endoplasmic reticulum] + 13.7 phosphate [endoplasmic reticulum] + 13.7 ADP [endoplasmic reticulum] + KLMA_40509_Kar2ATPcplx [endoplasmic reticulum] | several | - | - | -
KLMA_40509_DSB_OG_M1_ERNG_FLI_NG_Cwh41p_complex ER Glycan trimming I | 4 H2O[endoplasmic reticulum] + KLMA_40509_DSB_OG_M1_G3M9 [endoplasmic reticulum] → 4 D-glucose[endoplasmic reticulum] + KLMA_40509_DSB_OG_M1_G2M9 [endoplasmic reticulum] | several | - | - | -
KLMA_40509_DSB_OG_M1_ERNG_FLII_NG_Rot2p_complex ER Glycan trimming II | 4 H2O[endoplasmic reticulum] + KLMA_40509_DSB_OG_M1_G2M9 [endoplasmic reticulum] → 4 D-glucose[endoplasmic reticulum] + KLMA_40509_DSB_OG_M1_G1M9 [endoplasmic reticulum] | several | - | - | -
KLMA_40509_DSB_OG_M1_ERNG_FLIII_NG_Rot2p_complex ER Glycan trimming III | 4 H2O[endoplasmic reticulum] + KLMA_40509_DSB_OG_M1_G1M9 [endoplasmic reticulum] → 4 D-glucose[endoplasmic reticulum] + KLMA_40509_DSB_OG_M1_M9 [endoplasmic reticulum] | several | - | - | -
KLMA_40509_DSB_OG_M1_ERNG_FLIV_NG_Mns1p_complex ER demanosylation I | 4 H2O[endoplasmic reticulum] + KLMA_40509_DSB_OG_M1_M9 [endoplasmic reticulum] → 4 D-mannose [endoplasmic reticulum] + KLMA_40509_DSB_OG_M1_M8 [endoplasmic reticulum] | several | - | - | -
KLMA_40509_DSB_OG_M1_M8_s_COPII_normal_ERGL1A_sec_Sec12p_Sar1p_Sec23p_Sec24p_Erv29p_Bet1p_Bos1p_complex Pre budding complex forming for soluble proteins | H2O[endoplasmic reticulum] + GTP [endoplasmic reticulum] + KLMA_40509_DSB_OG_M1_M8 [endoplasmic reticulum] → H+[endoplasmic reticulum] + GDP [endoplasmic reticulum] + phosphate [endoplasmic reticulum] + KLMA_40509_DSB_OG_M1_M8_COP_coated [endoplasmic reticulum] | several | - | - | -
KLMA_40509_DSB_OG_M1_M8_COPII_common_ERGLA_Sec12p_Sar1p_Sec23p_Sec24p_Erv29p COPII formation | KLMA_40509_DSB_OG_M1_M8_COP_coated [endoplasmic reticulum] → KLMA 40509 DSB OG M1 M8 COP coated [cytoplasm] | several | - | - | -
KLMA_40509_DSB_OG_M1_M8_COPII_common_ERGLA_Ypt1p_Uso1p_bug1p_Bet3p_Bet5p_Trs20p_Trs23p_Trs31p_Trs33p COPII fusion | H2O [cytoplasm] + GTP [cytoplasm] + KLMA 40509 DSB OG M1 M8 COP coated [cytoplasm] → H+ [cytoplasm] + phosphate [cytoplasm] + GDP [cytoplasm] + KLMA 40509 DSB OG M1 M8[Golgi] [Golgi] | several | - | - | -
KLMA 40509 DSB OG M1 M9 ERAD misfold sec Kar2p complex | 14 H2O[endoplasmic reticulum] + 14 ATP [endoplasmic reticulum] + KLMA_40509_DSB_OG_M1_M9 [endoplasmic reticulum] → 14 H+[endoplasmic reticulum] + 14 phosphate [endoplasmic reticulum] + 14 ADP [endoplasmic reticulum] + KLMA_40509_DSB_OG_M1_M9_misf [endoplasmic reticulum] | several | - | - | -
KLMA 40511 OG M1 ERAD misfold sec Kar2p complex | H2O[endoplasmic reticulum] + ATP [endoplasmic reticulum] + KLMA_40511_OG_M1 [endoplasmic reticulum] → H+[endoplasmic reticulum] + phosphate [endoplasmic reticulum] + ADP [endoplasmic reticulum] + KLMA_40511_OG_M1_misf [endoplasmic reticulum] | several | - | - | -
KLMA 40511 OG M1 cycle accumulation sec acc kar2p complex | 10 H2O[endoplasmic reticulum] + 10 ATP [endoplasmic reticulum] + KLMA_40511_OG_M1_misf2 [endoplasmic reticulum] → 10 H+[endoplasmic reticulum] + 10 phosphate [endoplasmic reticulum] + 10 ADP [endoplasmic reticulum] + KLMA_40511_OG_M1_misfolding_acc [endoplasmic reticulum] | several | - | - | -
KLMA_40511_OG_M1_COPII_TransM_ERGL1B_sec_Sec12p_Sar1p_Sec23p_Sec24p_Bet1p_Bos1p_complex Pre budding complex forming for soluble proteins | H2O[endoplasmic reticulum] + GTP [endoplasmic reticulum] + KLMA_40511_OG_M1 [endoplasmic reticulum] → H+[endoplasmic reticulum] + GDP [endoplasmic reticulum] + phosphate [endoplasmic reticulum] + KLMA_40511_OG_M1_COP_coated [endoplasmic reticulum] | several | - | - | -
KLMA_40511_OG_M1_COPII_common_ERGLA_Sec12p_Sar1p_Sec23p_Sec24p_Erv29p COPII formation | KLMA_40511_OG_M1_COP_coated [endoplasmic reticulum] → KLMA 40511 OG M1 COP coated [cytoplasm] | several | - | - | -
KLMA_40511_OG_M1_COPII_common_ERGLA_Ypt1p_Uso1p_bug1p_Bet3p_Bet5p_Trs20p_Trs23p_Trs31p_Trs33p COPII fusion | H2O [cytoplasm] + GTP [cytoplasm] + KLMA 40511 OG M1 COP coated [cytoplasm] → H+ [cytoplasm] + phosphate [cytoplasm] + GDP [cytoplasm] + KLMA 40511 OG M1[Golgi] [Golgi] | several | - | - | -
KLMA_40528_OG_M1_ERNG_FLI_NG_Cwh41p_complex ER Glycan trimming I | H2O[endoplasmic reticulum] + KLMA_40528_OG_M1_G3M9 [endoplasmic reticulum] → D-glucose[endoplasmic reticulum] + KLMA_40528_OG_M1_G2M9 [endoplasmic reticulum] | several | - | - | -
KLMA_40528_OG_M1_ERNG_FLII_NG_Rot2p_complex ER Glycan trimming II | H2O[endoplasmic reticulum] + KLMA_40528_OG_M1_G2M9 [endoplasmic reticulum] → D-glucose[endoplasmic reticulum] + KLMA_40528_OG_M1_G1M9 [endoplasmic reticulum] | several | - | - | -
KLMA_40528_OG_M1_ERNG_FLIII_NG_Rot2p_complex ER Glycan trimming III | H2O[endoplasmic reticulum] + KLMA_40528_OG_M1_G1M9 [endoplasmic reticulum] → D-glucose[endoplasmic reticulum] + KLMA_40528_OG_M1_M9 [endoplasmic reticulum] | several | - | - | -
KLMA_40528_OG_M1_ERNG_FLIV_NG_Mns1p_complex ER demanosylation I | H2O[endoplasmic reticulum] + KLMA_40528_OG_M1_M9 [endoplasmic reticulum] → D-mannose [endoplasmic reticulum] + KLMA_40528_OG_M1_M8 [endoplasmic reticulum] | several | - | - | -
KLMA_40528_OG_M1_M8_COPII_TransM_ERGL1B_sec_Sec12p_Sar1p_Sec23p_Sec24p_Bet1p_Bos1p_complex Pre budding complex forming for soluble proteins | H2O[endoplasmic reticulum] + GTP [endoplasmic reticulum] + KLMA_40528_OG_M1_M8 [endoplasmic reticulum] → H+[endoplasmic reticulum] + GDP [endoplasmic reticulum] + phosphate [endoplasmic reticulum] + KLMA_40528_OG_M1_M8_COP_coated [endoplasmic reticulum] | several | - | - | -
KLMA_40528_OG_M1_M8_COPII_common_ERGLA_Sec12p_Sar1p_Sec23p_Sec24p_Erv29p COPII formation | KLMA_40528_OG_M1_M8_COP_coated [endoplasmic reticulum] → KLMA 40528 OG M1 M8 COP coated [cytoplasm] | several | - | - | -
KLMA_40528_OG_M1_M8_COPII_common_ERGLA_Ypt1p_Uso1p_bug1p_Bet3p_Bet5p_Trs20p_Trs23p_Trs31p_Trs33p COPII fusion | H2O [cytoplasm] + GTP [cytoplasm] + KLMA 40528 OG M1 M8 COP coated [cytoplasm] → H+ [cytoplasm] + phosphate [cytoplasm] + GDP [cytoplasm] + KLMA 40528 OG M1 M8[Golgi] [Golgi] | several | - | - | -
KLMA 40528 OG M1 M9 ERAD misfold sec Kar2p complex | 13 H2O[endoplasmic reticulum] + 13 ATP [endoplasmic reticulum] + KLMA_40528_OG_M1_M9 [endoplasmic reticulum] → 13 H+[endoplasmic reticulum] + 13 phosphate [endoplasmic reticulum] + 13 ADP [endoplasmic reticulum] + KLMA_40528_OG_M1_M9_misf [endoplasmic reticulum] | several | - | - | -
KLMA_40528_OG_M1_M9_ER demanosylation_s_ERAD3A_sec_Mns1p_complex | H2O[endoplasmic reticulum] + KLMA_40528_OG_M1_M9_misf_G1 [endoplasmic reticulum] → D-mannose [endoplasmic reticulum] + KLMA_40528_OG_M1_M9_misf_G2 [endoplasmic reticulum] | several | - | - | -
KLMA_40528_OG_M1_M9_ERNG_FL_NG_Htm1p_Pdi1P complex ER demanosylation | H2O[endoplasmic reticulum] + KLMA_40528_OG_M1_M9_misf_G2 [endoplasmic reticulum] → D-mannose [endoplasmic reticulum] + KLMA_40528_OG_M1_M9_misf_G3 [endoplasmic reticulum] | several | - | - | -
KLMA 40528 OG M1 M9 cycle accumulation sec acc kar2p complex | 130 H2O[endoplasmic reticulum] + 130 ATP [endoplasmic reticulum] + KLMA_40528_OG_M1_M9_misf2 [endoplasmic reticulum] → 130 H+[endoplasmic reticulum] + 130 phosphate [endoplasmic reticulum] + 130 ADP [endoplasmic reticulum] + KLMA_40528_OG_M1_M9_misfolding_acc [endoplasmic reticulum] | several | - | - | -
KLMA 40537 ERAD misfold sec Kar2p complex | 8 H2O[endoplasmic reticulum] + 8 ATP [endoplasmic reticulum] + KLMA_40537 [endoplasmic reticulum] → 8 H+[endoplasmic reticulum] + 8 phosphate [endoplasmic reticulum] + 8 ADP [endoplasmic reticulum] + KLMA_40537_misf [endoplasmic reticulum] | several | - | - | -
KLMA 40537 cycle accumulation sec acc kar2p complex | 80 H2O[endoplasmic reticulum] + 80 ATP [endoplasmic reticulum] + KLMA_40537_misf2 [endoplasmic reticulum] → 80 H+[endoplasmic reticulum] + 80 phosphate [endoplasmic reticulum] + 80 ADP [endoplasmic reticulum] + KLMA_40537_misfolding_acc [endoplasmic reticulum] | several | - | - | -
KLMA_40537_s_COPII_normal_ERGL1A_sec_Sec12p_Sar1p_Sec23p_Sec24p_Erv29p_Bet1p_Bos1p_complex Pre budding complex forming for soluble proteins | H2O[endoplasmic reticulum] + GTP [endoplasmic reticulum] + KLMA_40537 [endoplasmic reticulum] → H+[endoplasmic reticulum] + GDP [endoplasmic reticulum] + phosphate [endoplasmic reticulum] + KLMA_40537_COP_coated [endoplasmic reticulum] | several | - | - | -
KLMA_40537_COPII_common_ERGLA_Sec12p_Sar1p_Sec23p_Sec24p_Erv29p COPII formation | KLMA_40537_COP_coated [endoplasmic reticulum] → KLMA 40537 COP coated [cytoplasm] | several | - | - | -
KLMA_40537_COPII_common_ERGLA_Ypt1p_Uso1p_bug1p_Bet3p_Bet5p_Trs20p_Trs23p_Trs31p_Trs33p COPII fusion | H2O [cytoplasm] + GTP [cytoplasm] + KLMA 40537 COP coated [cytoplasm] → H+ [cytoplasm] + phosphate [cytoplasm] + GDP [cytoplasm] + KLMA_40537[Golgi] [Golgi] | several | - | - | -
KLMA_40539_GPI_removal of the unsaturated acyl chain at the sn-2 position of diacylglycerol to form lyso-GPI_Per1p | H2O[endoplasmic reticulum] + KLMA_40539_GPI_G2 [endoplasmic reticulum] → oleate [endoplasmic reticulum] + KLMA_40539_GPI_G3 [endoplasmic reticulum] | several | - | - | -
KLMA_40539_GPI_G6_M9_ER demanosylation_s_ERAD3A_sec_Mns1p_complex | 2 H2O[endoplasmic reticulum] + KLMA_40539_GPI_G6_M9_misf_G1 [endoplasmic reticulum] → 2 D-mannose [endoplasmic reticulum] + KLMA_40539_GPI_G6_M9_misf_G2 [endoplasmic reticulum] | several | - | - | -
KLMA_40539_GPI_G6_M9_ERNG_FL_NG_Htm1p_Pdi1P complex ER demanosylation | 2 H2O[endoplasmic reticulum] + KLMA_40539_GPI_G6_M9_misf_G2 [endoplasmic reticulum] → 2 D-mannose [endoplasmic reticulum] + KLMA_40539_GPI_G6_M9_misf_G3 [endoplasmic reticulum] | several | - | - | -
KLMA 40539 GPI G6 M9 GPImisfoldII | H2O[endoplasmic reticulum] + KLMA_40539_GPI_G6_M9_misf_G3 [endoplasmic reticulum] → 6-O-2-O-alpha-D-mannosyl-(1-2)-{alpha-D-mannosyl-2-O-((2-aminoethyl)phosphoryl)-(1-2)-alpha-D-mannosyl-(1-6)-2-O-((2-aminoethyl)phosphoryl)-alpha-D-mannosyl-(1-4)-alpha-D-glucosaminyl}-O-inositol-P-ceramide C (C26) [endoplasmic reticulum] + KLMA_40539_GPI_G6_M9_misf_G4 [endoplasmic reticulum] | several | - | - | -
KLMA 40539 GPI G6 M9 cycle accumulation sec acc kar2p complex | 130 H2O[endoplasmic reticulum] + 130 ATP [endoplasmic reticulum] + KLMA_40539_GPI_G6_M9_misf2 [endoplasmic reticulum] → 130 H+[endoplasmic reticulum] + 130 phosphate [endoplasmic reticulum] + 130 ADP [endoplasmic reticulum] + KLMA_40539_GPI_G6_M9_misfolding_acc [endoplasmic reticulum] | several | - | - | -
KLMA_40569_ERNG_FLI_NG_Cwh41p_complex ER Glycan trimming I | 3 H2O[endoplasmic reticulum] + KLMA_40569_G3M9 [endoplasmic reticulum] → 3 D-glucose[endoplasmic reticulum] + KLMA_40569_G2M9 [endoplasmic reticulum] | several | - | - | -
KLMA_40569_ERNG_FLII_NG_Rot2p_complex ER Glycan trimming II | 3 H2O[endoplasmic reticulum] + KLMA_40569_G2M9 [endoplasmic reticulum] → 3 D-glucose[endoplasmic reticulum] + KLMA_40569_G1M9 [endoplasmic reticulum] | several | - | - | -
KLMA_40569_ERNG_FLIII_NG_Rot2p_complex ER Glycan trimming III | 3 H2O[endoplasmic reticulum] + KLMA_40569_G1M9 [endoplasmic reticulum] → 3 D-glucose[endoplasmic reticulum] + KLMA_40569_M9 [endoplasmic reticulum] | several | - | - | -
KLMA_40569_ERNG_FLIV_NG_Mns1p_complex ER demanosylation I | 3 H2O[endoplasmic reticulum] + KLMA_40569_M9 [endoplasmic reticulum] → 3 D-mannose [endoplasmic reticulum] + KLMA_40569_M8 [endoplasmic reticulum] | several | - | - | -
KLMA_40569_M8_COPII_TransM_ERGL1B_sec_Sec12p_Sar1p_Sec23p_Sec24p_Bet1p_Bos1p_complex Pre budding complex forming for soluble proteins | H2O[endoplasmic reticulum] + GTP [endoplasmic reticulum] + KLMA_40569_M8 [endoplasmic reticulum] → H+[endoplasmic reticulum] + GDP [endoplasmic reticulum] + phosphate [endoplasmic reticulum] + KLMA_40569_M8_COP_coated [endoplasmic reticulum] | several | - | - | -
KLMA_40569_M8_COPII_common_ERGLA_Sec12p_Sar1p_Sec23p_Sec24p_Erv29p COPII formation | KLMA_40569_M8_COP_coated [endoplasmic reticulum] → KLMA 40569 M8 COP coated [cytoplasm] | several | - | - | -
KLMA_40569_M8_COPII_common_ERGLA_Ypt1p_Uso1p_bug1p_Bet3p_Bet5p_Trs20p_Trs23p_Trs31p_Trs33p COPII fusion | H2O [cytoplasm] + GTP [cytoplasm] + KLMA 40569 M8 COP coated [cytoplasm] → H+ [cytoplasm] + phosphate [cytoplasm] + GDP [cytoplasm] + KLMA 40569 M8[Golgi] [Golgi] | several | - | - | -
KLMA 40569 M9 ERAD misfold sec Kar2p complex | 15 H2O[endoplasmic reticulum] + 15 ATP [endoplasmic reticulum] + KLMA_40569_M9 [endoplasmic reticulum] → 15 H+[endoplasmic reticulum] + 15 phosphate [endoplasmic reticulum] + 15 ADP [endoplasmic reticulum] + KLMA_40569_M9_misf [endoplasmic reticulum] | several | - | - | -
KLMA_40569_M9_ER demanosylation_s_ERAD3A_sec_Mns1p_complex | 3 H2O[endoplasmic reticulum] + KLMA_40569_M9_misf_G1 [endoplasmic reticulum] → 3 D-mannose [endoplasmic reticulum] + KLMA_40569_M9_misf_G2 [endoplasmic reticulum] | several | - | - | -
KLMA_40569_M9_ERNG_FL_NG_Htm1p_Pdi1P complex ER demanosylation | 3 H2O[endoplasmic reticulum] + KLMA_40569_M9_misf_G2 [endoplasmic reticulum] → 3 D-mannose [endoplasmic reticulum] + KLMA_40569_M9_misf_G3 [endoplasmic reticulum] | several | - | - | -
KLMA 40569 M9 cycle accumulation sec acc kar2p complex | 150 H2O[endoplasmic reticulum] + 150 ATP [endoplasmic reticulum] + KLMA_40569_M9_misf2 [endoplasmic reticulum] → 150 H+[endoplasmic reticulum] + 150 phosphate [endoplasmic reticulum] + 150 ADP [endoplasmic reticulum] + KLMA_40569_M9_misfolding_acc [endoplasmic reticulum] | several | - | - | -
KLMA 40573 ERAD misfold sec Kar2p complex | 21 H2O[endoplasmic reticulum] + 21 ATP [endoplasmic reticulum] + KLMA_40573 [endoplasmic reticulum] → 21 H+[endoplasmic reticulum] + 21 phosphate [endoplasmic reticulum] + 21 ADP [endoplasmic reticulum] + KLMA_40573_misf [endoplasmic reticulum] | several | - | - | -
KLMA 40573 cycle accumulation sec acc kar2p complex | 210 H2O[endoplasmic reticulum] + 210 ATP [endoplasmic reticulum] + KLMA_40573_misf2 [endoplasmic reticulum] → 210 H+[endoplasmic reticulum] + 210 phosphate [endoplasmic reticulum] + 210 ADP [endoplasmic reticulum] + KLMA_40573_misfolding_acc [endoplasmic reticulum] | several | - | - | -
KLMA_40573_COPII_TransM_ERGL1B_sec_Sec12p_Sar1p_Sec23p_Sec24p_Bet1p_Bos1p_complex Pre budding complex forming for soluble proteins | H2O[endoplasmic reticulum] + GTP [endoplasmic reticulum] + KLMA_40573 [endoplasmic reticulum] → H+[endoplasmic reticulum] + GDP [endoplasmic reticulum] + phosphate [endoplasmic reticulum] + KLMA_40573_COP_coated [endoplasmic reticulum] | several | - | - | -
KLMA_40573_COPII_common_ERGLA_Sec12p_Sar1p_Sec23p_Sec24p_Erv29p COPII formation | KLMA_40573_COP_coated [endoplasmic reticulum] → KLMA 40573 COP coated [cytoplasm] | several | - | - | -
KLMA_40573_COPII_common_ERGLA_Ypt1p_Uso1p_bug1p_Bet3p_Bet5p_Trs20p_Trs23p_Trs31p_Trs33p COPII fusion | H2O [cytoplasm] + GTP [cytoplasm] + KLMA 40573 COP coated [cytoplasm] → H+ [cytoplasm] + phosphate [cytoplasm] + GDP [cytoplasm] + KLMA_40573[Golgi] [Golgi] | several | - | - | -
KLMA_40583_ERNG_FLI_NG_Cwh41p_complex ER Glycan trimming I | 6 H2O[endoplasmic reticulum] + KLMA_40583_G3M9 [endoplasmic reticulum] → 6 D-glucose[endoplasmic reticulum] + KLMA_40583_G2M9 [endoplasmic reticulum] | several | - | - | -
KLMA_40583_ERNG_FLII_NG_Rot2p_complex ER Glycan trimming II | 6 H2O[endoplasmic reticulum] + KLMA_40583_G2M9 [endoplasmic reticulum] → 6 D-glucose[endoplasmic reticulum] + KLMA_40583_G1M9 [endoplasmic reticulum] | several | - | - | -
KLMA_40583_ERNG_FLIII_NG_Rot2p_complex ER Glycan trimming III | 6 H2O[endoplasmic reticulum] + KLMA_40583_G1M9 [endoplasmic reticulum] → 6 D-glucose[endoplasmic reticulum] + KLMA_40583_M9 [endoplasmic reticulum] | several | - | - | -
KLMA_40583_ERNG_FLIV_NG_Mns1p_complex ER demanosylation I | 6 H2O[endoplasmic reticulum] + KLMA_40583_M9 [endoplasmic reticulum] → 6 D-mannose [endoplasmic reticulum] + KLMA_40583_M8 [endoplasmic reticulum] | several | - | - | -
KLMA_40583_M8_COPII_TransM_ERGL1B_sec_Sec12p_Sar1p_Sec23p_Sec24p_Bet1p_Bos1p_complex Pre budding complex forming for soluble proteins | H2O[endoplasmic reticulum] + GTP [endoplasmic reticulum] + KLMA_40583_M8 [endoplasmic reticulum] → H+[endoplasmic reticulum] + GDP [endoplasmic reticulum] + phosphate [endoplasmic reticulum] + KLMA_40583_M8_COP_coated [endoplasmic reticulum] | several | - | - | -
KLMA_40583_M8_COPII_common_ERGLA_Sec12p_Sar1p_Sec23p_Sec24p_Erv29p COPII formation | KLMA_40583_M8_COP_coated [endoplasmic reticulum] → KLMA 40583 M8 COP coated [cytoplasm] | several | - | - | -
KLMA_40583_M8_COPII_common_ERGLA_Ypt1p_Uso1p_bug1p_Bet3p_Bet5p_Trs20p_Trs23p_Trs31p_Trs33p COPII fusion | H2O [cytoplasm] + GTP [cytoplasm] + KLMA 40583 M8 COP coated [cytoplasm] → H+ [cytoplasm] + phosphate [cytoplasm] + GDP [cytoplasm] + KLMA 40583 M8[Golgi] [Golgi] | several | - | - | -
KLMA 40583 M9 ERAD misfold sec Kar2p complex | 14 H2O[endoplasmic reticulum] + 14 ATP [endoplasmic reticulum] + KLMA_40583_M9 [endoplasmic reticulum] → 14 H+[endoplasmic reticulum] + 14 phosphate [endoplasmic reticulum] + 14 ADP [endoplasmic reticulum] + KLMA_40583_M9_misf [endoplasmic reticulum] | several | - | - | -
KLMA_40583_M9_ER demanosylation_s_ERAD3A_sec_Mns1p_complex | 6 H2O[endoplasmic reticulum] + KLMA_40583_M9_misf_G1 [endoplasmic reticulum] → 6 D-mannose [endoplasmic reticulum] + KLMA_40583_M9_misf_G2 [endoplasmic reticulum] | several | - | - | -
KLMA_40583_M9_ERNG_FL_NG_Htm1p_Pdi1P complex ER demanosylation | 6 H2O[endoplasmic reticulum] + KLMA_40583_M9_misf_G2 [endoplasmic reticulum] → 6 D-mannose [endoplasmic reticulum] + KLMA_40583_M9_misf_G3 [endoplasmic reticulum] | several | - | - | -
KLMA_10260_GPI_the luminal part of the protein is attached to a GPI anchor via a phosphoethanolaminethe luminal part of the protein is attached to a GPI anchor via a phosphoethanolamine_GPIR_complex | 6-O-2-O-((2-aminoethyl)phosphoryl)-alpha-D-mannosyl-(1-2)-{alpha-D-mannosyl-2-O-((2-aminoethyl)phosphoryl)-(1-2)-alpha-D-mannosyl-(1-6)-2-O-((2-aminoethyl)phosphoryl)-alpha-D-mannosyl-(1-4)-alpha-D-glucosaminyl}-O-acyl-1-phosphatidyl-1D-myo-inositol [endoplasmic reticulum] + KLMA_10260 [endoplasmic reticulum] → H2O[endoplasmic reticulum] + KLMA_10260_GPI_G1 [endoplasmic reticulum] | several | - | - | -
KLMA_10260_GPI_removes the acyl chain from the inositol_Bst1p | KLMA_10260_GPI_G1 [endoplasmic reticulum] → palmitate [endoplasmic reticulum membrane] + KLMA_10260_GPI_G2 [endoplasmic reticulum] | several | - | - | -
KLMA 40583 M9 cycle accumulation sec acc kar2p complex | 140 H2O[endoplasmic reticulum] + 140 ATP [endoplasmic reticulum] + KLMA_40583_M9_misf2 [endoplasmic reticulum] → 140 H+[endoplasmic reticulum] + 140 phosphate [endoplasmic reticulum] + 140 ADP [endoplasmic reticulum] + KLMA_40583_M9_misfolding_acc [endoplasmic reticulum] | several | - | - | -
KLMA_40592_ERNG_FLI_NG_Cwh41p_complex ER Glycan trimming I | 2 H2O[endoplasmic reticulum] + KLMA_40592_G3M9 [endoplasmic reticulum] → 2 D-glucose[endoplasmic reticulum] + KLMA_40592_G2M9 [endoplasmic reticulum] | several | - | - | -
KLMA_40592_ERNG_FLII_NG_Rot2p_complex ER Glycan trimming II | 2 H2O[endoplasmic reticulum] + KLMA_40592_G2M9 [endoplasmic reticulum] → 2 D-glucose[endoplasmic reticulum] + KLMA_40592_G1M9 [endoplasmic reticulum] | several | - | - | -
KLMA_40592_ERNG_FLIII_NG_Rot2p_complex ER Glycan trimming III | 2 H2O[endoplasmic reticulum] + KLMA_40592_G1M9 [endoplasmic reticulum] → 2 D-glucose[endoplasmic reticulum] + KLMA_40592_M9 [endoplasmic reticulum] | several | - | - | -
KLMA_40592_ERNG_FLIV_NG_Mns1p_complex ER demanosylation I | 2 H2O[endoplasmic reticulum] + KLMA_40592_M9 [endoplasmic reticulum] → 2 D-mannose [endoplasmic reticulum] + KLMA_40592_M8 [endoplasmic reticulum] | several | - | - | -
KLMA_40592_M8_COPII_TransM_ERGL1B_sec_Sec12p_Sar1p_Sec23p_Sec24p_Bet1p_Bos1p_complex Pre budding complex forming for soluble proteins | H2O[endoplasmic reticulum] + GTP [endoplasmic reticulum] + KLMA_40592_M8 [endoplasmic reticulum] → H+[endoplasmic reticulum] + GDP [endoplasmic reticulum] + phosphate [endoplasmic reticulum] + KLMA_40592_M8_COP_coated [endoplasmic reticulum] | several | - | - | -
KLMA_40592_M8_COPII_common_ERGLA_Sec12p_Sar1p_Sec23p_Sec24p_Erv29p COPII formation | KLMA_40592_M8_COP_coated [endoplasmic reticulum] → KLMA 40592 M8 COP coated [cytoplasm] | several | - | - | -
KLMA_40592_M8_COPII_common_ERGLA_Ypt1p_Uso1p_bug1p_Bet3p_Bet5p_Trs20p_Trs23p_Trs31p_Trs33p COPII fusion | H2O [cytoplasm] + GTP [cytoplasm] + KLMA 40592 M8 COP coated [cytoplasm] → H+ [cytoplasm] + phosphate [cytoplasm] + GDP [cytoplasm] + KLMA 40592 M8[Golgi] [Golgi] | several | - | - | -
KLMA 40592 M9 ERAD misfold sec Kar2p complex | 8 H2O[endoplasmic reticulum] + 8 ATP [endoplasmic reticulum] + KLMA_40592_M9 [endoplasmic reticulum] → 8 H+[endoplasmic reticulum] + 8 phosphate [endoplasmic reticulum] + 8 ADP [endoplasmic reticulum] + KLMA_40592_M9_misf [endoplasmic reticulum] | several | - | - | -
KLMA_40592_M9_ER demanosylation_s_ERAD3A_sec_Mns1p_complex | 2 H2O[endoplasmic reticulum] + KLMA_40592_M9_misf_G1 [endoplasmic reticulum] → 2 D-mannose [endoplasmic reticulum] + KLMA_40592_M9_misf_G2 [endoplasmic reticulum] | several | - | - | -
KLMA_40592_M9_ERNG_FL_NG_Htm1p_Pdi1P complex ER demanosylation | 2 H2O[endoplasmic reticulum] + KLMA_40592_M9_misf_G2 [endoplasmic reticulum] → 2 D-mannose [endoplasmic reticulum] + KLMA_40592_M9_misf_G3 [endoplasmic reticulum] | several | - | - | -
KLMA 40592 M9 cycle accumulation sec acc kar2p complex | 80 H2O[endoplasmic reticulum] + 80 ATP [endoplasmic reticulum] + KLMA_40592_M9_misf2 [endoplasmic reticulum] → 80 H+[endoplasmic reticulum] + 80 phosphate [endoplasmic reticulum] + 80 ADP [endoplasmic reticulum] + KLMA_40592_M9_misfolding_acc [endoplasmic reticulum] | several | - | - | -
KLMA_40627_ERNG_FLI_NG_Cwh41p_complex ER Glycan trimming I | 3 H2O[endoplasmic reticulum] + KLMA_40627_G3M9 [endoplasmic reticulum] → 3 D-glucose[endoplasmic reticulum] + KLMA_40627_G2M9 [endoplasmic reticulum] | several | - | - | -
KLMA_40627_ERNG_FLII_NG_Rot2p_complex ER Glycan trimming II | 3 H2O[endoplasmic reticulum] + KLMA_40627_G2M9 [endoplasmic reticulum] → 3 D-glucose[endoplasmic reticulum] + KLMA_40627_G1M9 [endoplasmic reticulum] | several | - | - | -
KLMA_40627_ERNG_FLIII_NG_Rot2p_complex ER Glycan trimming III | 3 H2O[endoplasmic reticulum] + KLMA_40627_G1M9 [endoplasmic reticulum] → 3 D-glucose[endoplasmic reticulum] + KLMA_40627_M9 [endoplasmic reticulum] | several | - | - | -
KLMA_40627_ERNG_FLIV_NG_Mns1p_complex ER demanosylation I | 3 H2O[endoplasmic reticulum] + KLMA_40627_M9 [endoplasmic reticulum] → 3 D-mannose [endoplasmic reticulum] + KLMA_40627_M8 [endoplasmic reticulum] | several | - | - | -
KLMA_40627_M8_COPII_TransM_ERGL1B_sec_Sec12p_Sar1p_Sec23p_Sec24p_Bet1p_Bos1p_complex Pre budding complex forming for soluble proteins | H2O[endoplasmic reticulum] + GTP [endoplasmic reticulum] + KLMA_40627_M8 [endoplasmic reticulum] → H+[endoplasmic reticulum] + GDP [endoplasmic reticulum] + phosphate [endoplasmic reticulum] + KLMA_40627_M8_COP_coated [endoplasmic reticulum] | several | - | - | -
KLMA_40627_M8_COPII_common_ERGLA_Sec12p_Sar1p_Sec23p_Sec24p_Erv29p COPII formation | KLMA_40627_M8_COP_coated [endoplasmic reticulum] → KLMA 40627 M8 COP coated [cytoplasm] | several | - | - | -
KLMA_40627_M8_COPII_common_ERGLA_Ypt1p_Uso1p_bug1p_Bet3p_Bet5p_Trs20p_Trs23p_Trs31p_Trs33p COPII fusion | H2O [cytoplasm] + GTP [cytoplasm] + KLMA 40627 M8 COP coated [cytoplasm] → H+ [cytoplasm] + phosphate [cytoplasm] + GDP [cytoplasm] + KLMA 40627 M8[Golgi] [Golgi] | several | - | - | -
KLMA 40627 M9 ERAD misfold sec Kar2p complex | 16 H2O[endoplasmic reticulum] + 16 ATP [endoplasmic reticulum] + KLMA_40627_M9 [endoplasmic reticulum] → 16 H+[endoplasmic reticulum] + 16 phosphate [endoplasmic reticulum] + 16 ADP [endoplasmic reticulum] + KLMA_40627_M9_misf [endoplasmic reticulum] | several | - | - | -
KLMA_40627_M9_ER demanosylation_s_ERAD3A_sec_Mns1p_complex | 3 H2O[endoplasmic reticulum] + KLMA_40627_M9_misf_G1 [endoplasmic reticulum] → 3 D-mannose [endoplasmic reticulum] + KLMA_40627_M9_misf_G2 [endoplasmic reticulum] | several | - | - | -
KLMA_40627_M9_ERNG_FL_NG_Htm1p_Pdi1P complex ER demanosylation | 3 H2O[endoplasmic reticulum] + KLMA_40627_M9_misf_G2 [endoplasmic reticulum] → 3 D-mannose [endoplasmic reticulum] + KLMA_40627_M9_misf_G3 [endoplasmic reticulum] | several | - | - | -
KLMA 40627 M9 cycle accumulation sec acc kar2p complex | 160 H2O[endoplasmic reticulum] + 160 ATP [endoplasmic reticulum] + KLMA_40627_M9_misf2 [endoplasmic reticulum] → 160 H+[endoplasmic reticulum] + 160 phosphate [endoplasmic reticulum] + 160 ADP [endoplasmic reticulum] + KLMA_40627_M9_misfolding_acc [endoplasmic reticulum] | several | - | - | -
KLMA_50001_ERNG_FLI_NG_Cwh41p_complex ER Glycan trimming I | 3 H2O[endoplasmic reticulum] + KLMA_50001_G3M9 [endoplasmic reticulum] → 3 D-glucose[endoplasmic reticulum] + KLMA_50001_G2M9 [endoplasmic reticulum] | several | - | - | -
KLMA_50001_ERNG_FLII_NG_Rot2p_complex ER Glycan trimming II | 3 H2O[endoplasmic reticulum] + KLMA_50001_G2M9 [endoplasmic reticulum] → 3 D-glucose[endoplasmic reticulum] + KLMA_50001_G1M9 [endoplasmic reticulum] | several | - | - | -
KLMA_50001_ERNG_FLIII_NG_Rot2p_complex ER Glycan trimming III | 3 H2O[endoplasmic reticulum] + KLMA_50001_G1M9 [endoplasmic reticulum] → 3 D-glucose[endoplasmic reticulum] + KLMA_50001_M9 [endoplasmic reticulum] | several | - | - | -
KLMA_50001_ERNG_FLIV_NG_Mns1p_complex ER demanosylation I | 3 H2O[endoplasmic reticulum] + KLMA_50001_M9 [endoplasmic reticulum] → 3 D-mannose [endoplasmic reticulum] + KLMA_50001_M8 [endoplasmic reticulum] | several | - | - | -
KLMA_50001_M8_COPII_TransM_ERGL1B_sec_Sec12p_Sar1p_Sec23p_Sec24p_Bet1p_Bos1p_complex Pre budding complex forming for soluble proteins | H2O[endoplasmic reticulum] + GTP [endoplasmic reticulum] + KLMA_50001_M8 [endoplasmic reticulum] → H+[endoplasmic reticulum] + GDP [endoplasmic reticulum] + phosphate [endoplasmic reticulum] + KLMA_50001_M8_COP_coated [endoplasmic reticulum] | several | - | - | -
KLMA_50001_M8_COPII_common_ERGLA_Sec12p_Sar1p_Sec23p_Sec24p_Erv29p COPII formation | KLMA_50001_M8_COP_coated [endoplasmic reticulum] → KLMA 50001 M8 COP coated [cytoplasm] | several | - | - | -
KLMA_50001_M8_COPII_common_ERGLA_Ypt1p_Uso1p_bug1p_Bet3p_Bet5p_Trs20p_Trs23p_Trs31p_Trs33p COPII fusion | H2O [cytoplasm] + GTP [cytoplasm] + KLMA 50001 M8 COP coated [cytoplasm] → H+ [cytoplasm] + phosphate [cytoplasm] + GDP [cytoplasm] + KLMA 50001 M8[Golgi] [Golgi] | several | - | - | -
KLMA 50001 M9 ERAD misfold sec Kar2p complex | 14 H2O[endoplasmic reticulum] + 14 ATP [endoplasmic reticulum] + KLMA_50001_M9 [endoplasmic reticulum] → 14 H+[endoplasmic reticulum] + 14 phosphate [endoplasmic reticulum] + 14 ADP [endoplasmic reticulum] + KLMA_50001_M9_misf [endoplasmic reticulum] | several | - | - | -
KLMA_50001_M9_ER demanosylation_s_ERAD3A_sec_Mns1p_complex | 3 H2O[endoplasmic reticulum] + KLMA_50001_M9_misf_G1 [endoplasmic reticulum] → 3 D-mannose [endoplasmic reticulum] + KLMA_50001_M9_misf_G2 [endoplasmic reticulum] | several | - | - | -
KLMA_50001_M9_ERNG_FL_NG_Htm1p_Pdi1P complex ER demanosylation | 3 H2O[endoplasmic reticulum] + KLMA_50001_M9_misf_G2 [endoplasmic reticulum] → 3 D-mannose [endoplasmic reticulum] + KLMA_50001_M9_misf_G3 [endoplasmic reticulum] | several | - | - | -
KLMA 50001 M9 cycle accumulation sec acc kar2p complex | 140 H2O[endoplasmic reticulum] + 140 ATP [endoplasmic reticulum] + KLMA_50001_M9_misf2 [endoplasmic reticulum] → 140 H+[endoplasmic reticulum] + 140 phosphate [endoplasmic reticulum] + 140 ADP [endoplasmic reticulum] + KLMA_50001_M9_misfolding_acc [endoplasmic reticulum] | several | - | - | -
KLMA_50020_ERNG_FLI_NG_Cwh41p_complex ER Glycan trimming I | 7 H2O[endoplasmic reticulum] + KLMA_50020_G3M9 [endoplasmic reticulum] → 7 D-glucose[endoplasmic reticulum] + KLMA_50020_G2M9 [endoplasmic reticulum] | several | - | - | -
KLMA_50020_ERNG_FLII_NG_Rot2p_complex ER Glycan trimming II | 7 H2O[endoplasmic reticulum] + KLMA_50020_G2M9 [endoplasmic reticulum] → 7 D-glucose[endoplasmic reticulum] + KLMA_50020_G1M9 [endoplasmic reticulum] | several | - | - | -
KLMA_50020_ERNG_FLIII_NG_Rot2p_complex ER Glycan trimming III | 7 H2O[endoplasmic reticulum] + KLMA_50020_G1M9 [endoplasmic reticulum] → 7 D-glucose[endoplasmic reticulum] + KLMA_50020_M9 [endoplasmic reticulum] | several | - | - | -
KLMA_50020_ERNG_FLIV_NG_Mns1p_complex ER demanosylation I | 7 H2O[endoplasmic reticulum] + KLMA_50020_M9 [endoplasmic reticulum] → 7 D-mannose [endoplasmic reticulum] + KLMA_50020_M8 [endoplasmic reticulum] | several | - | - | -
KLMA_50020_M8_COPII_TransM_ERGL1B_sec_Sec12p_Sar1p_Sec23p_Sec24p_Bet1p_Bos1p_complex Pre budding complex forming for soluble proteins | H2O[endoplasmic reticulum] + GTP [endoplasmic reticulum] + KLMA_50020_M8 [endoplasmic reticulum] → H+[endoplasmic reticulum] + GDP [endoplasmic reticulum] + phosphate [endoplasmic reticulum] + KLMA_50020_M8_COP_coated [endoplasmic reticulum] | several | - | - | -
KLMA_50020_M8_COPII_common_ERGLA_Sec12p_Sar1p_Sec23p_Sec24p_Erv29p COPII formation | KLMA_50020_M8_COP_coated [endoplasmic reticulum] → KLMA 50020 M8 COP coated [cytoplasm] | several | - | - | -
KLMA_50020_M8_COPII_common_ERGLA_Ypt1p_Uso1p_bug1p_Bet3p_Bet5p_Trs20p_Trs23p_Trs31p_Trs33p COPII fusion | H2O [cytoplasm] + GTP [cytoplasm] + KLMA 50020 M8 COP coated [cytoplasm] → H+ [cytoplasm] + phosphate [cytoplasm] + GDP [cytoplasm] + KLMA 50020 M8[Golgi] [Golgi] | several | - | - | -
KLMA 50020 M9 ERAD misfold sec Kar2p complex | 16 H2O[endoplasmic reticulum] + 16 ATP [endoplasmic reticulum] + KLMA_50020_M9 [endoplasmic reticulum] → 16 H+[endoplasmic reticulum] + 16 phosphate [endoplasmic reticulum] + 16 ADP [endoplasmic reticulum] + KLMA_50020_M9_misf [endoplasmic reticulum] | several | - | - | -
KLMA_50020_M9_ER demanosylation_s_ERAD3A_sec_Mns1p_complex | 7 H2O[endoplasmic reticulum] + KLMA_50020_M9_misf_G1 [endoplasmic reticulum] → 7 D-mannose [endoplasmic reticulum] + KLMA_50020_M9_misf_G2 [endoplasmic reticulum] | several | - | - | -
KLMA_50020_M9_ERNG_FL_NG_Htm1p_Pdi1P complex ER demanosylation | 7 H2O[endoplasmic reticulum] + KLMA_50020_M9_misf_G2 [endoplasmic reticulum] → 7 D-mannose [endoplasmic reticulum] + KLMA_50020_M9_misf_G3 [endoplasmic reticulum] | several | - | - | -
KLMA 50020 M9 cycle accumulation sec acc kar2p complex | 160 H2O[endoplasmic reticulum] + 160 ATP [endoplasmic reticulum] + KLMA_50020_M9_misf2 [endoplasmic reticulum] → 160 H+[endoplasmic reticulum] + 160 phosphate [endoplasmic reticulum] + 160 ADP [endoplasmic reticulum] + KLMA_50020_M9_misfolding_acc [endoplasmic reticulum] | several | - | - | -
KLMA_50032_OG_M1_ERNG_FLI_NG_Cwh41p_complex ER Glycan trimming I | 2 H2O[endoplasmic reticulum] + KLMA_50032_OG_M1_G3M9 [endoplasmic reticulum] → 2 D-glucose[endoplasmic reticulum] + KLMA_50032_OG_M1_G2M9 [endoplasmic reticulum] | several | - | - | -
KLMA_50032_OG_M1_ERNG_FLII_NG_Rot2p_complex ER Glycan trimming II | 2 H2O[endoplasmic reticulum] + KLMA_50032_OG_M1_G2M9 [endoplasmic reticulum] → 2 D-glucose[endoplasmic reticulum] + KLMA_50032_OG_M1_G1M9 [endoplasmic reticulum] | several | - | - | -
KLMA_50032_OG_M1_ERNG_FLIII_NG_Rot2p_complex ER Glycan trimming III | 2 H2O[endoplasmic reticulum] + KLMA_50032_OG_M1_G1M9 [endoplasmic reticulum] → 2 D-glucose[endoplasmic reticulum] + KLMA_50032_OG_M1_M9 [endoplasmic reticulum] | several | - | - | -
KLMA_50032_OG_M1_ERNG_FLIV_NG_Mns1p_complex ER demanosylation I | 2 H2O[endoplasmic reticulum] + KLMA_50032_OG_M1_M9 [endoplasmic reticulum] → 2 D-mannose [endoplasmic reticulum] + KLMA_50032_OG_M1_M8 [endoplasmic reticulum] | several | - | - | -
KLMA_50032_OG_M1_M8_COPII_TransM_ERGL1B_sec_Sec12p_Sar1p_Sec23p_Sec24p_Bet1p_Bos1p_complex Pre budding complex forming for soluble proteins | H2O[endoplasmic reticulum] + GTP [endoplasmic reticulum] + KLMA_50032_OG_M1_M8 [endoplasmic reticulum] → H+[endoplasmic reticulum] + GDP [endoplasmic reticulum] + phosphate [endoplasmic reticulum] + KLMA_50032_OG_M1_M8_COP_coated [endoplasmic reticulum] | several | - | - | -
KLMA_50032_OG_M1_M8_COPII_common_ERGLA_Sec12p_Sar1p_Sec23p_Sec24p_Erv29p COPII formation | KLMA_50032_OG_M1_M8_COP_coated [endoplasmic reticulum] → KLMA 50032 OG M1 M8 COP coated [cytoplasm] | several | - | - | -
KLMA_50032_OG_M1_M8_COPII_common_ERGLA_Ypt1p_Uso1p_bug1p_Bet3p_Bet5p_Trs20p_Trs23p_Trs31p_Trs33p COPII fusion | H2O [cytoplasm] + GTP [cytoplasm] + KLMA 50032 OG M1 M8 COP coated [cytoplasm] → H+ [cytoplasm] + phosphate [cytoplasm] + GDP [cytoplasm] + KLMA 50032 OG M1 M8[Golgi] [Golgi] | several | - | - | -
KLMA 50032 OG M1 M9 ERAD misfold sec Kar2p complex | 14 H2O[endoplasmic reticulum] + 14 ATP [endoplasmic reticulum] + KLMA_50032_OG_M1_M9 [endoplasmic reticulum] → 14 H+[endoplasmic reticulum] + 14 phosphate [endoplasmic reticulum] + 14 ADP [endoplasmic reticulum] + KLMA_50032_OG_M1_M9_misf [endoplasmic reticulum] | several | - | - | -
KLMA_50032_OG_M1_M9_ER demanosylation_s_ERAD3A_sec_Mns1p_complex | 2 H2O[endoplasmic reticulum] + KLMA_50032_OG_M1_M9_misf_G1 [endoplasmic reticulum] → 2 D-mannose [endoplasmic reticulum] + KLMA_50032_OG_M1_M9_misf_G2 [endoplasmic reticulum] | several | - | - | -
KLMA_50032_OG_M1_M9_ERNG_FL_NG_Htm1p_Pdi1P complex ER demanosylation | 2 H2O[endoplasmic reticulum] + KLMA_50032_OG_M1_M9_misf_G2 [endoplasmic reticulum] → 2 D-mannose [endoplasmic reticulum] + KLMA_50032_OG_M1_M9_misf_G3 [endoplasmic reticulum] | several | - | - | -
KLMA 50032 OG M1 M9 cycle accumulation sec acc kar2p complex | 140 H2O[endoplasmic reticulum] + 140 ATP [endoplasmic reticulum] + KLMA_50032_OG_M1_M9_misf2 [endoplasmic reticulum] → 140 H+[endoplasmic reticulum] + 140 phosphate [endoplasmic reticulum] + 140 ADP [endoplasmic reticulum] + KLMA_50032_OG_M1_M9_misfolding_acc [endoplasmic reticulum] | several | - | - | -
KLMA 50040 ERAD misfold sec Kar2p complex | 15 H2O[endoplasmic reticulum] + 15 ATP [endoplasmic reticulum] + KLMA_50040 [endoplasmic reticulum] → 15 H+[endoplasmic reticulum] + 15 phosphate [endoplasmic reticulum] + 15 ADP [endoplasmic reticulum] + KLMA_50040_misf [endoplasmic reticulum] | several | - | - | -
KLMA 50040 cycle accumulation sec acc kar2p complex | 150 H2O[endoplasmic reticulum] + 150 ATP [endoplasmic reticulum] + KLMA_50040_misf2 [endoplasmic reticulum] → 150 H+[endoplasmic reticulum] + 150 phosphate [endoplasmic reticulum] + 150 ADP [endoplasmic reticulum] + KLMA_50040_misfolding_acc [endoplasmic reticulum] | several | - | - | -